Diacylglycerol O-acyltransferase (Diacylglycerol O-acyltransferase 1, DGAT1, UniProt O75907) (part 34 of 91)

Organism: Homo sapiens

Reactions catalysed:
DG(22:1(13Z)/22:2(13Z,16Z)/0:0) + Linoleoyl-CoA => TG(22:1(13Z)/22:2(13Z,16Z)/18:2(9Z,12Z)) + Coenzyme A
DG(22:1(13Z)/22:2(13Z,16Z)/0:0) + γ-Linolenoyl-CoA => TG(22:1(13Z)/22:2(13Z,16Z)/18:3(6Z,9Z,12Z)) + Coenzyme A
DG(22:1(13Z)/22:2(13Z,16Z)/0:0) + Arachidonyl-CoA => TG(22:1(13Z)/22:2(13Z,16Z)/20:4(5Z,8Z,11Z,14Z)) + Coenzyme A
DG(22:1(13Z)/22:2(13Z,16Z)/0:0) + Docosadienoyl-CoA => TG(22:1(13Z)/22:2(13Z,16Z)/22:2(13Z,16Z)) + Coenzyme A
DG(22:1(13Z)/22:2(13Z,16Z)/0:0) + Adrenoyl-CoA => TG(22:1(13Z)/22:2(13Z,16Z)/22:4(7Z,10Z,13Z,16Z)) + Coenzyme A
DG(22:1(13Z)/22:2(13Z,16Z)/0:0) + Osbondoyl-CoA => TG(22:1(13Z)/22:2(13Z,16Z)/22:5(4Z,7Z,10Z,13Z,16Z)) + Coenzyme A
DG(22:1(13Z)/22:2(13Z,16Z)/0:0) + α-Linolenoyl-CoA => TG(22:1(13Z)/22:2(13Z,16Z)/18:3(9Z,12Z,15Z)) + Coenzyme A
DG(22:1(13Z)/22:2(13Z,16Z)/0:0) + Stearidonoyl-CoA => TG(22:1(13Z)/22:2(13Z,16Z)/18:4(6Z,9Z,12Z,15Z)) + Coenzyme A
DG(22:1(13Z)/22:2(13Z,16Z)/0:0) + Eicosatetraenoyl-CoA => TG(22:1(13Z)/22:2(13Z,16Z)/20:4(8Z,11Z,14Z,17Z)) + Coenzyme A
DG(22:1(13Z)/22:2(13Z,16Z)/0:0) + Eicosapentaenoyl-CoA => TG(22:1(13Z)/22:2(13Z,16Z)/20:5(5Z,8Z,11Z,14Z,17Z)) + Coenzyme A
DG(22:1(13Z)/22:2(13Z,16Z)/0:0) + Clupanodonoyl-CoA => TG(22:1(13Z)/22:2(13Z,16Z)/22:5(7Z,10Z,13Z,16Z,19Z)) + Coenzyme A
DG(22:1(13Z)/22:2(13Z,16Z)/0:0) + Docosahexaenoyl-CoA => TG(22:1(13Z)/22:2(13Z,16Z)/22:6(4Z,7Z,10Z,13Z,16Z,19Z)) + Coenzyme A
DG(22:1(13Z)/22:4(7Z,10Z,13Z,16Z)/0:0) + Erucoyl-CoA => TG(22:1(13Z)/22:4(7Z,10Z,13Z,16Z)/22:1(13Z)) + Coenzyme A
DG(22:1(13Z)/22:4(7Z,10Z,13Z,16Z)/0:0) + Nervonoyl-CoA => TG(22:1(13Z)/22:4(7Z,10Z,13Z,16Z)/24:1(15Z)) + Coenzyme A
DG(22:1(13Z)/22:4(7Z,10Z,13Z,16Z)/0:0) + Linoleoyl-CoA => TG(22:1(13Z)/22:4(7Z,10Z,13Z,16Z)/18:2(9Z,12Z)) + Coenzyme A
DG(22:1(13Z)/22:4(7Z,10Z,13Z,16Z)/0:0) + γ-Linolenoyl-CoA => TG(22:1(13Z)/22:4(7Z,10Z,13Z,16Z)/18:3(6Z,9Z,12Z)) + Coenzyme A
DG(22:1(13Z)/22:4(7Z,10Z,13Z,16Z)/0:0) + Arachidonyl-CoA => TG(22:1(13Z)/22:4(7Z,10Z,13Z,16Z)/20:4(5Z,8Z,11Z,14Z)) + Coenzyme A
DG(22:1(13Z)/22:4(7Z,10Z,13Z,16Z)/0:0) + Docosadienoyl-CoA => TG(22:1(13Z)/22:4(7Z,10Z,13Z,16Z)/22:2(13Z,16Z)) + Coenzyme A
DG(22:1(13Z)/22:4(7Z,10Z,13Z,16Z)/0:0) + Adrenoyl-CoA => TG(22:1(13Z)/22:4(7Z,10Z,13Z,16Z)/22:4(7Z,10Z,13Z,16Z)) + Coenzyme A
DG(22:1(13Z)/22:4(7Z,10Z,13Z,16Z)/0:0) + Osbondoyl-CoA => TG(22:1(13Z)/22:4(7Z,10Z,13Z,16Z)/22:5(4Z,7Z,10Z,13Z,16Z)) + Coenzyme A
DG(22:1(13Z)/22:4(7Z,10Z,13Z,16Z)/0:0) + α-Linolenoyl-CoA => TG(22:1(13Z)/22:4(7Z,10Z,13Z,16Z)/18:3(9Z,12Z,15Z)) + Coenzyme A
DG(22:1(13Z)/22:4(7Z,10Z,13Z,16Z)/0:0) + Stearidonoyl-CoA => TG(22:1(13Z)/22:4(7Z,10Z,13Z,16Z)/18:4(6Z,9Z,12Z,15Z)) + Coenzyme A
DG(22:1(13Z)/22:4(7Z,10Z,13Z,16Z)/0:0) + Eicosatetraenoyl-CoA => TG(22:1(13Z)/22:4(7Z,10Z,13Z,16Z)/20:4(8Z,11Z,14Z,17Z)) + Coenzyme A
DG(22:1(13Z)/22:4(7Z,10Z,13Z,16Z)/0:0) + Eicosapentaenoyl-CoA => TG(22:1(13Z)/22:4(7Z,10Z,13Z,16Z)/20:5(5Z,8Z,11Z,14Z,17Z)) + Coenzyme A
DG(22:1(13Z)/22:4(7Z,10Z,13Z,16Z)/0:0) + Clupanodonoyl-CoA => TG(22:1(13Z)/22:4(7Z,10Z,13Z,16Z)/22:5(7Z,10Z,13Z,16Z,19Z)) + Coenzyme A
DG(22:1(13Z)/22:4(7Z,10Z,13Z,16Z)/0:0) + Docosahexaenoyl-CoA => TG(22:1(13Z)/22:4(7Z,10Z,13Z,16Z)/22:6(4Z,7Z,10Z,13Z,16Z,19Z)) + Coenzyme A
DG(22:1(13Z)/22:5(4Z,7Z,10Z,13Z,16Z)/0:0) + Erucoyl-CoA => TG(22:1(13Z)/22:5(4Z,7Z,10Z,13Z,16Z)/22:1(13Z)) + Coenzyme A
DG(22:1(13Z)/22:5(4Z,7Z,10Z,13Z,16Z)/0:0) + Nervonoyl-CoA => TG(22:1(13Z)/22:5(4Z,7Z,10Z,13Z,16Z)/24:1(15Z)) + Coenzyme A
DG(22:1(13Z)/22:5(4Z,7Z,10Z,13Z,16Z)/0:0) + Linoleoyl-CoA => TG(22:1(13Z)/22:5(4Z,7Z,10Z,13Z,16Z)/18:2(9Z,12Z)) + Coenzyme A
DG(22:1(13Z)/22:5(4Z,7Z,10Z,13Z,16Z)/0:0) + γ-Linolenoyl-CoA => TG(22:1(13Z)/22:5(4Z,7Z,10Z,13Z,16Z)/18:3(6Z,9Z,12Z)) + Coenzyme A
DG(22:1(13Z)/22:5(4Z,7Z,10Z,13Z,16Z)/0:0) + Arachidonyl-CoA => TG(22:1(13Z)/22:5(4Z,7Z,10Z,13Z,16Z)/20:4(5Z,8Z,11Z,14Z)) + Coenzyme A
DG(22:1(13Z)/22:5(4Z,7Z,10Z,13Z,16Z)/0:0) + Docosadienoyl-CoA => TG(22:1(13Z)/22:5(4Z,7Z,10Z,13Z,16Z)/22:2(13Z,16Z)) + Coenzyme A
DG(22:1(13Z)/22:5(4Z,7Z,10Z,13Z,16Z)/0:0) + Adrenoyl-CoA => TG(22:1(13Z)/22:5(4Z,7Z,10Z,13Z,16Z)/22:4(7Z,10Z,13Z,16Z)) + Coenzyme A
DG(22:1(13Z)/22:5(4Z,7Z,10Z,13Z,16Z)/0:0) + Osbondoyl-CoA => TG(22:1(13Z)/22:5(4Z,7Z,10Z,13Z,16Z)/22:5(4Z,7Z,10Z,13Z,16Z)) + Coenzyme A
DG(22:1(13Z)/22:5(4Z,7Z,10Z,13Z,16Z)/0:0) + α-Linolenoyl-CoA => TG(22:1(13Z)/22:5(4Z,7Z,10Z,13Z,16Z)/18:3(9Z,12Z,15Z)) + Coenzyme A
DG(22:1(13Z)/22:5(4Z,7Z,10Z,13Z,16Z)/0:0) + Stearidonoyl-CoA => TG(22:1(13Z)/22:5(4Z,7Z,10Z,13Z,16Z)/18:4(6Z,9Z,12Z,15Z)) + Coenzyme A
DG(22:1(13Z)/22:5(4Z,7Z,10Z,13Z,16Z)/0:0) + Eicosatetraenoyl-CoA => TG(22:1(13Z)/22:5(4Z,7Z,10Z,13Z,16Z)/20:4(8Z,11Z,14Z,17Z)) + Coenzyme A
DG(22:1(13Z)/22:5(4Z,7Z,10Z,13Z,16Z)/0:0) + Eicosapentaenoyl-CoA => TG(22:1(13Z)/22:5(4Z,7Z,10Z,13Z,16Z)/20:5(5Z,8Z,11Z,14Z,17Z)) + Coenzyme A
DG(22:1(13Z)/22:5(4Z,7Z,10Z,13Z,16Z)/0:0) + Clupanodonoyl-CoA => TG(22:1(13Z)/22:5(4Z,7Z,10Z,13Z,16Z)/22:5(7Z,10Z,13Z,16Z,19Z)) + Coenzyme A
DG(22:1(13Z)/22:5(4Z,7Z,10Z,13Z,16Z)/0:0) + Docosahexaenoyl-CoA => TG(22:1(13Z)/22:5(4Z,7Z,10Z,13Z,16Z)/22:6(4Z,7Z,10Z,13Z,16Z,19Z)) + Coenzyme A
DG(22:1(13Z)/18:3(9Z,12Z,15Z)/0:0) + Erucoyl-CoA => TG(22:1(13Z)/18:3(9Z,12Z,15Z)/22:1(13Z)) + Coenzyme A
DG(22:1(13Z)/18:3(9Z,12Z,15Z)/0:0) + Nervonoyl-CoA => TG(22:1(13Z)/18:3(9Z,12Z,15Z)/24:1(15Z)) + Coenzyme A
DG(22:1(13Z)/18:3(9Z,12Z,15Z)/0:0) + Linoleoyl-CoA => TG(22:1(13Z)/18:3(9Z,12Z,15Z)/18:2(9Z,12Z)) + Coenzyme A
DG(22:1(13Z)/18:3(9Z,12Z,15Z)/0:0) + γ-Linolenoyl-CoA => TG(22:1(13Z)/18:3(9Z,12Z,15Z)/18:3(6Z,9Z,12Z)) + Coenzyme A
DG(22:1(13Z)/18:3(9Z,12Z,15Z)/0:0) + Arachidonyl-CoA => TG(22:1(13Z)/18:3(9Z,12Z,15Z)/20:4(5Z,8Z,11Z,14Z)) + Coenzyme A
DG(22:1(13Z)/18:3(9Z,12Z,15Z)/0:0) + Docosadienoyl-CoA => TG(22:1(13Z)/18:3(9Z,12Z,15Z)/22:2(13Z,16Z)) + Coenzyme A
DG(22:1(13Z)/18:3(9Z,12Z,15Z)/0:0) + Adrenoyl-CoA => TG(22:1(13Z)/18:3(9Z,12Z,15Z)/22:4(7Z,10Z,13Z,16Z)) + Coenzyme A
DG(22:1(13Z)/18:3(9Z,12Z,15Z)/0:0) + Osbondoyl-CoA => TG(22:1(13Z)/18:3(9Z,12Z,15Z)/22:5(4Z,7Z,10Z,13Z,16Z)) + Coenzyme A
DG(22:1(13Z)/18:3(9Z,12Z,15Z)/0:0) + α-Linolenoyl-CoA => TG(22:1(13Z)/18:3(9Z,12Z,15Z)/18:3(9Z,12Z,15Z)) + Coenzyme A
DG(22:1(13Z)/18:3(9Z,12Z,15Z)/0:0) + Stearidonoyl-CoA => TG(22:1(13Z)/18:3(9Z,12Z,15Z)/18:4(6Z,9Z,12Z,15Z)) + Coenzyme A
DG(22:1(13Z)/18:3(9Z,12Z,15Z)/0:0) + Eicosatetraenoyl-CoA => TG(22:1(13Z)/18:3(9Z,12Z,15Z)/20:4(8Z,11Z,14Z,17Z)) + Coenzyme A
DG(22:1(13Z)/18:3(9Z,12Z,15Z)/0:0) + Eicosapentaenoyl-CoA => TG(22:1(13Z)/18:3(9Z,12Z,15Z)/20:5(5Z,8Z,11Z,14Z,17Z)) + Coenzyme A
DG(22:1(13Z)/18:3(9Z,12Z,15Z)/0:0) + Clupanodonoyl-CoA => TG(22:1(13Z)/18:3(9Z,12Z,15Z)/22:5(7Z,10Z,13Z,16Z,19Z)) + Coenzyme A
DG(22:1(13Z)/18:3(9Z,12Z,15Z)/0:0) + Docosahexaenoyl-CoA => TG(22:1(13Z)/18:3(9Z,12Z,15Z)/22:6(4Z,7Z,10Z,13Z,16Z,19Z)) + Coenzyme A
DG(22:1(13Z)/18:4(6Z,9Z,12Z,15Z)/0:0) + Erucoyl-CoA => TG(22:1(13Z)/18:4(6Z,9Z,12Z,15Z)/22:1(13Z)) + Coenzyme A
DG(22:1(13Z)/18:4(6Z,9Z,12Z,15Z)/0:0) + Nervonoyl-CoA => TG(22:1(13Z)/18:4(6Z,9Z,12Z,15Z)/24:1(15Z)) + Coenzyme A
DG(22:1(13Z)/18:4(6Z,9Z,12Z,15Z)/0:0) + Linoleoyl-CoA => TG(22:1(13Z)/18:4(6Z,9Z,12Z,15Z)/18:2(9Z,12Z)) + Coenzyme A
DG(22:1(13Z)/18:4(6Z,9Z,12Z,15Z)/0:0) + γ-Linolenoyl-CoA => TG(22:1(13Z)/18:4(6Z,9Z,12Z,15Z)/18:3(6Z,9Z,12Z)) + Coenzyme A
DG(22:1(13Z)/18:4(6Z,9Z,12Z,15Z)/0:0) + Arachidonyl-CoA => TG(22:1(13Z)/18:4(6Z,9Z,12Z,15Z)/20:4(5Z,8Z,11Z,14Z)) + Coenzyme A
DG(22:1(13Z)/18:4(6Z,9Z,12Z,15Z)/0:0) + Docosadienoyl-CoA => TG(22:1(13Z)/18:4(6Z,9Z,12Z,15Z)/22:2(13Z,16Z)) + Coenzyme A
DG(22:1(13Z)/18:4(6Z,9Z,12Z,15Z)/0:0) + Adrenoyl-CoA => TG(22:1(13Z)/18:4(6Z,9Z,12Z,15Z)/22:4(7Z,10Z,13Z,16Z)) + Coenzyme A
DG(22:1(13Z)/18:4(6Z,9Z,12Z,15Z)/0:0) + Osbondoyl-CoA => TG(22:1(13Z)/18:4(6Z,9Z,12Z,15Z)/22:5(4Z,7Z,10Z,13Z,16Z)) + Coenzyme A
DG(22:1(13Z)/18:4(6Z,9Z,12Z,15Z)/0:0) + α-Linolenoyl-CoA => TG(22:1(13Z)/18:4(6Z,9Z,12Z,15Z)/18:3(9Z,12Z,15Z)) + Coenzyme A
DG(22:1(13Z)/18:4(6Z,9Z,12Z,15Z)/0:0) + Stearidonoyl-CoA => TG(22:1(13Z)/18:4(6Z,9Z,12Z,15Z)/18:4(6Z,9Z,12Z,15Z)) + Coenzyme A
DG(22:1(13Z)/18:4(6Z,9Z,12Z,15Z)/0:0) + Eicosatetraenoyl-CoA => TG(22:1(13Z)/18:4(6Z,9Z,12Z,15Z)/20:4(8Z,11Z,14Z,17Z)) + Coenzyme A
DG(22:1(13Z)/18:4(6Z,9Z,12Z,15Z)/0:0) + Eicosapentaenoyl-CoA => TG(22:1(13Z)/18:4(6Z,9Z,12Z,15Z)/20:5(5Z,8Z,11Z,14Z,17Z)) + Coenzyme A
DG(22:1(13Z)/18:4(6Z,9Z,12Z,15Z)/0:0) + Clupanodonoyl-CoA => TG(22:1(13Z)/18:4(6Z,9Z,12Z,15Z)/22:5(7Z,10Z,13Z,16Z,19Z)) + Coenzyme A
DG(22:1(13Z)/18:4(6Z,9Z,12Z,15Z)/0:0) + Docosahexaenoyl-CoA => TG(22:1(13Z)/18:4(6Z,9Z,12Z,15Z)/22:6(4Z,7Z,10Z,13Z,16Z,19Z)) + Coenzyme A
DG(22:1(13Z)/20:4(8Z,11Z,14Z,17Z)/0:0) + Erucoyl-CoA => TG(22:1(13Z)/20:4(8Z,11Z,14Z,17Z)/22:1(13Z)) + Coenzyme A
DG(22:1(13Z)/20:4(8Z,11Z,14Z,17Z)/0:0) + Nervonoyl-CoA => TG(22:1(13Z)/20:4(8Z,11Z,14Z,17Z)/24:1(15Z)) + Coenzyme A
DG(22:1(13Z)/20:4(8Z,11Z,14Z,17Z)/0:0) + Linoleoyl-CoA => TG(22:1(13Z)/20:4(8Z,11Z,14Z,17Z)/18:2(9Z,12Z)) + Coenzyme A
DG(22:1(13Z)/20:4(8Z,11Z,14Z,17Z)/0:0) + γ-Linolenoyl-CoA => TG(22:1(13Z)/20:4(8Z,11Z,14Z,17Z)/18:3(6Z,9Z,12Z)) + Coenzyme A
DG(22:1(13Z)/20:4(8Z,11Z,14Z,17Z)/0:0) + Arachidonyl-CoA => TG(22:1(13Z)/20:4(8Z,11Z,14Z,17Z)/20:4(5Z,8Z,11Z,14Z)) + Coenzyme A
DG(22:1(13Z)/20:4(8Z,11Z,14Z,17Z)/0:0) + Docosadienoyl-CoA => TG(22:1(13Z)/20:4(8Z,11Z,14Z,17Z)/22:2(13Z,16Z)) + Coenzyme A
DG(22:1(13Z)/20:4(8Z,11Z,14Z,17Z)/0:0) + Adrenoyl-CoA => TG(22:1(13Z)/20:4(8Z,11Z,14Z,17Z)/22:4(7Z,10Z,13Z,16Z)) + Coenzyme A
DG(22:1(13Z)/20:4(8Z,11Z,14Z,17Z)/0:0) + Osbondoyl-CoA => TG(22:1(13Z)/20:4(8Z,11Z,14Z,17Z)/22:5(4Z,7Z,10Z,13Z,16Z)) + Coenzyme A
DG(22:1(13Z)/20:4(8Z,11Z,14Z,17Z)/0:0) + α-Linolenoyl-CoA => TG(22:1(13Z)/20:4(8Z,11Z,14Z,17Z)/18:3(9Z,12Z,15Z)) + Coenzyme A
DG(22:1(13Z)/20:4(8Z,11Z,14Z,17Z)/0:0) + Stearidonoyl-CoA => TG(22:1(13Z)/20:4(8Z,11Z,14Z,17Z)/18:4(6Z,9Z,12Z,15Z)) + Coenzyme A
DG(22:1(13Z)/20:4(8Z,11Z,14Z,17Z)/0:0) + Eicosatetraenoyl-CoA => TG(22:1(13Z)/20:4(8Z,11Z,14Z,17Z)/20:4(8Z,11Z,14Z,17Z)) + Coenzyme A
DG(22:1(13Z)/20:4(8Z,11Z,14Z,17Z)/0:0) + Eicosapentaenoyl-CoA => TG(22:1(13Z)/20:4(8Z,11Z,14Z,17Z)/20:5(5Z,8Z,11Z,14Z,17Z)) + Coenzyme A
DG(22:1(13Z)/20:4(8Z,11Z,14Z,17Z)/0:0) + Clupanodonoyl-CoA => TG(22:1(13Z)/20:4(8Z,11Z,14Z,17Z)/22:5(7Z,10Z,13Z,16Z,19Z)) + Coenzyme A
DG(22:1(13Z)/20:4(8Z,11Z,14Z,17Z)/0:0) + Docosahexaenoyl-CoA => TG(22:1(13Z)/20:4(8Z,11Z,14Z,17Z)/22:6(4Z,7Z,10Z,13Z,16Z,19Z)) + Coenzyme A
DG(22:1(13Z)/20:5(5Z,8Z,11Z,14Z,17Z)/0:0) + Erucoyl-CoA => TG(22:1(13Z)/20:5(5Z,8Z,11Z,14Z,17Z)/22:1(13Z)) + Coenzyme A
DG(22:1(13Z)/20:5(5Z,8Z,11Z,14Z,17Z)/0:0) + Nervonoyl-CoA => TG(22:1(13Z)/20:5(5Z,8Z,11Z,14Z,17Z)/24:1(15Z)) + Coenzyme A
DG(22:1(13Z)/20:5(5Z,8Z,11Z,14Z,17Z)/0:0) + Linoleoyl-CoA => TG(22:1(13Z)/20:5(5Z,8Z,11Z,14Z,17Z)/18:2(9Z,12Z)) + Coenzyme A
DG(22:1(13Z)/20:5(5Z,8Z,11Z,14Z,17Z)/0:0) + γ-Linolenoyl-CoA => TG(22:1(13Z)/20:5(5Z,8Z,11Z,14Z,17Z)/18:3(6Z,9Z,12Z)) + Coenzyme A
DG(22:1(13Z)/20:5(5Z,8Z,11Z,14Z,17Z)/0:0) + Arachidonyl-CoA => TG(22:1(13Z)/20:5(5Z,8Z,11Z,14Z,17Z)/20:4(5Z,8Z,11Z,14Z)) + Coenzyme A
DG(22:1(13Z)/20:5(5Z,8Z,11Z,14Z,17Z)/0:0) + Docosadienoyl-CoA => TG(22:1(13Z)/20:5(5Z,8Z,11Z,14Z,17Z)/22:2(13Z,16Z)) + Coenzyme A
DG(22:1(13Z)/20:5(5Z,8Z,11Z,14Z,17Z)/0:0) + Adrenoyl-CoA => TG(22:1(13Z)/20:5(5Z,8Z,11Z,14Z,17Z)/22:4(7Z,10Z,13Z,16Z)) + Coenzyme A
DG(22:1(13Z)/20:5(5Z,8Z,11Z,14Z,17Z)/0:0) + Osbondoyl-CoA => TG(22:1(13Z)/20:5(5Z,8Z,11Z,14Z,17Z)/22:5(4Z,7Z,10Z,13Z,16Z)) + Coenzyme A
DG(22:1(13Z)/20:5(5Z,8Z,11Z,14Z,17Z)/0:0) + α-Linolenoyl-CoA => TG(22:1(13Z)/20:5(5Z,8Z,11Z,14Z,17Z)/18:3(9Z,12Z,15Z)) + Coenzyme A
DG(22:1(13Z)/20:5(5Z,8Z,11Z,14Z,17Z)/0:0) + Stearidonoyl-CoA => TG(22:1(13Z)/20:5(5Z,8Z,11Z,14Z,17Z)/18:4(6Z,9Z,12Z,15Z)) + Coenzyme A
DG(22:1(13Z)/20:5(5Z,8Z,11Z,14Z,17Z)/0:0) + Eicosatetraenoyl-CoA => TG(22:1(13Z)/20:5(5Z,8Z,11Z,14Z,17Z)/20:4(8Z,11Z,14Z,17Z)) + Coenzyme A
DG(22:1(13Z)/20:5(5Z,8Z,11Z,14Z,17Z)/0:0) + Eicosapentaenoyl-CoA => TG(22:1(13Z)/20:5(5Z,8Z,11Z,14Z,17Z)/20:5(5Z,8Z,11Z,14Z,17Z)) + Coenzyme A
DG(22:1(13Z)/20:5(5Z,8Z,11Z,14Z,17Z)/0:0) + Clupanodonoyl-CoA => TG(22:1(13Z)/20:5(5Z,8Z,11Z,14Z,17Z)/22:5(7Z,10Z,13Z,16Z,19Z)) + Coenzyme A
DG(22:1(13Z)/20:5(5Z,8Z,11Z,14Z,17Z)/0:0) + Docosahexaenoyl-CoA => TG(22:1(13Z)/20:5(5Z,8Z,11Z,14Z,17Z)/22:6(4Z,7Z,10Z,13Z,16Z,19Z)) + Coenzyme A
DG(22:1(13Z)/22:5(7Z,10Z,13Z,16Z,19Z)/0:0) + Erucoyl-CoA => TG(22:1(13Z)/22:5(7Z,10Z,13Z,16Z,19Z)/22:1(13Z)) + Coenzyme A
DG(22:1(13Z)/22:5(7Z,10Z,13Z,16Z,19Z)/0:0) + Nervonoyl-CoA => TG(22:1(13Z)/22:5(7Z,10Z,13Z,16Z,19Z)/24:1(15Z)) + Coenzyme A
DG(22:1(13Z)/22:5(7Z,10Z,13Z,16Z,19Z)/0:0) + Linoleoyl-CoA => TG(22:1(13Z)/22:5(7Z,10Z,13Z,16Z,19Z)/18:2(9Z,12Z)) + Coenzyme A
DG(22:1(13Z)/22:5(7Z,10Z,13Z,16Z,19Z)/0:0) + γ-Linolenoyl-CoA => TG(22:1(13Z)/22:5(7Z,10Z,13Z,16Z,19Z)/18:3(6Z,9Z,12Z)) + Coenzyme A
DG(22:1(13Z)/22:5(7Z,10Z,13Z,16Z,19Z)/0:0) + Arachidonyl-CoA => TG(22:1(13Z)/22:5(7Z,10Z,13Z,16Z,19Z)/20:4(5Z,8Z,11Z,14Z)) + Coenzyme A
DG(22:1(13Z)/22:5(7Z,10Z,13Z,16Z,19Z)/0:0) + Docosadienoyl-CoA => TG(22:1(13Z)/22:5(7Z,10Z,13Z,16Z,19Z)/22:2(13Z,16Z)) + Coenzyme A
DG(22:1(13Z)/22:5(7Z,10Z,13Z,16Z,19Z)/0:0) + Adrenoyl-CoA => TG(22:1(13Z)/22:5(7Z,10Z,13Z,16Z,19Z)/22:4(7Z,10Z,13Z,16Z)) + Coenzyme A
DG(22:1(13Z)/22:5(7Z,10Z,13Z,16Z,19Z)/0:0) + Osbondoyl-CoA => TG(22:1(13Z)/22:5(7Z,10Z,13Z,16Z,19Z)/22:5(4Z,7Z,10Z,13Z,16Z)) + Coenzyme A
DG(22:1(13Z)/22:5(7Z,10Z,13Z,16Z,19Z)/0:0) + α-Linolenoyl-CoA => TG(22:1(13Z)/22:5(7Z,10Z,13Z,16Z,19Z)/18:3(9Z,12Z,15Z)) + Coenzyme A
DG(22:1(13Z)/22:5(7Z,10Z,13Z,16Z,19Z)/0:0) + Stearidonoyl-CoA => TG(22:1(13Z)/22:5(7Z,10Z,13Z,16Z,19Z)/18:4(6Z,9Z,12Z,15Z)) + Coenzyme A
DG(22:1(13Z)/22:5(7Z,10Z,13Z,16Z,19Z)/0:0) + Eicosatetraenoyl-CoA => TG(22:1(13Z)/22:5(7Z,10Z,13Z,16Z,19Z)/20:4(8Z,11Z,14Z,17Z)) + Coenzyme A
DG(22:1(13Z)/22:5(7Z,10Z,13Z,16Z,19Z)/0:0) + Eicosapentaenoyl-CoA => TG(22:1(13Z)/22:5(7Z,10Z,13Z,16Z,19Z)/20:5(5Z,8Z,11Z,14Z,17Z)) + Coenzyme A
DG(22:1(13Z)/22:5(7Z,10Z,13Z,16Z,19Z)/0:0) + Clupanodonoyl-CoA => TG(22:1(13Z)/22:5(7Z,10Z,13Z,16Z,19Z)/22:5(7Z,10Z,13Z,16Z,19Z)) + Coenzyme A
DG(22:1(13Z)/22:5(7Z,10Z,13Z,16Z,19Z)/0:0) + Docosahexaenoyl-CoA => TG(22:1(13Z)/22:5(7Z,10Z,13Z,16Z,19Z)/22:6(4Z,7Z,10Z,13Z,16Z,19Z)) + Coenzyme A
DG(22:1(13Z)/22:6(4Z,7Z,10Z,13Z,16Z,19Z)/0:0) + Erucoyl-CoA => TG(22:1(13Z)/22:6(4Z,7Z,10Z,13Z,16Z,19Z)/22:1(13Z)) + Coenzyme A
DG(22:1(13Z)/22:6(4Z,7Z,10Z,13Z,16Z,19Z)/0:0) + Nervonoyl-CoA => TG(22:1(13Z)/22:6(4Z,7Z,10Z,13Z,16Z,19Z)/24:1(15Z)) + Coenzyme A
DG(22:1(13Z)/22:6(4Z,7Z,10Z,13Z,16Z,19Z)/0:0) + Linoleoyl-CoA => TG(22:1(13Z)/22:6(4Z,7Z,10Z,13Z,16Z,19Z)/18:2(9Z,12Z)) + Coenzyme A
DG(22:1(13Z)/22:6(4Z,7Z,10Z,13Z,16Z,19Z)/0:0) + γ-Linolenoyl-CoA => TG(22:1(13Z)/22:6(4Z,7Z,10Z,13Z,16Z,19Z)/18:3(6Z,9Z,12Z)) + Coenzyme A
DG(22:1(13Z)/22:6(4Z,7Z,10Z,13Z,16Z,19Z)/0:0) + Arachidonyl-CoA => TG(22:1(13Z)/22:6(4Z,7Z,10Z,13Z,16Z,19Z)/20:4(5Z,8Z,11Z,14Z)) + Coenzyme A
DG(22:1(13Z)/22:6(4Z,7Z,10Z,13Z,16Z,19Z)/0:0) + Docosadienoyl-CoA => TG(22:1(13Z)/22:6(4Z,7Z,10Z,13Z,16Z,19Z)/22:2(13Z,16Z)) + Coenzyme A
DG(22:1(13Z)/22:6(4Z,7Z,10Z,13Z,16Z,19Z)/0:0) + Adrenoyl-CoA => TG(22:1(13Z)/22:6(4Z,7Z,10Z,13Z,16Z,19Z)/22:4(7Z,10Z,13Z,16Z)) + Coenzyme A
DG(22:1(13Z)/22:6(4Z,7Z,10Z,13Z,16Z,19Z)/0:0) + Osbondoyl-CoA => TG(22:1(13Z)/22:6(4Z,7Z,10Z,13Z,16Z,19Z)/22:5(4Z,7Z,10Z,13Z,16Z)) + Coenzyme A
DG(22:1(13Z)/22:6(4Z,7Z,10Z,13Z,16Z,19Z)/0:0) + α-Linolenoyl-CoA => TG(22:1(13Z)/22:6(4Z,7Z,10Z,13Z,16Z,19Z)/18:3(9Z,12Z,15Z)) + Coenzyme A
DG(22:1(13Z)/22:6(4Z,7Z,10Z,13Z,16Z,19Z)/0:0) + Stearidonoyl-CoA => TG(22:1(13Z)/22:6(4Z,7Z,10Z,13Z,16Z,19Z)/18:4(6Z,9Z,12Z,15Z)) + Coenzyme A
DG(22:1(13Z)/22:6(4Z,7Z,10Z,13Z,16Z,19Z)/0:0) + Eicosatetraenoyl-CoA => TG(22:1(13Z)/22:6(4Z,7Z,10Z,13Z,16Z,19Z)/20:4(8Z,11Z,14Z,17Z)) + Coenzyme A
DG(22:1(13Z)/22:6(4Z,7Z,10Z,13Z,16Z,19Z)/0:0) + Eicosapentaenoyl-CoA => TG(22:1(13Z)/22:6(4Z,7Z,10Z,13Z,16Z,19Z)/20:5(5Z,8Z,11Z,14Z,17Z)) + Coenzyme A
DG(22:1(13Z)/22:6(4Z,7Z,10Z,13Z,16Z,19Z)/0:0) + Clupanodonoyl-CoA => TG(22:1(13Z)/22:6(4Z,7Z,10Z,13Z,16Z,19Z)/22:5(7Z,10Z,13Z,16Z,19Z)) + Coenzyme A
DG(22:1(13Z)/22:6(4Z,7Z,10Z,13Z,16Z,19Z)/0:0) + Docosahexaenoyl-CoA => TG(22:1(13Z)/22:6(4Z,7Z,10Z,13Z,16Z,19Z)/22:6(4Z,7Z,10Z,13Z,16Z,19Z)) + Coenzyme A
DG(24:1(15Z)/14:0/0:0) + Nervonoyl-CoA => TG(24:1(15Z)/14:0/24:1(15Z)) + Coenzyme A
DG(24:1(15Z)/14:0/0:0) + Linoleoyl-CoA => TG(24:1(15Z)/14:0/18:2(9Z,12Z)) + Coenzyme A
DG(24:1(15Z)/14:0/0:0) + γ-Linolenoyl-CoA => TG(24:1(15Z)/14:0/18:3(6Z,9Z,12Z)) + Coenzyme A
DG(24:1(15Z)/14:0/0:0) + Arachidonyl-CoA => TG(24:1(15Z)/14:0/20:4(5Z,8Z,11Z,14Z)) + Coenzyme A
DG(24:1(15Z)/14:0/0:0) + Docosadienoyl-CoA => TG(24:1(15Z)/14:0/22:2(13Z,16Z)) + Coenzyme A
DG(24:1(15Z)/14:0/0:0) + Adrenoyl-CoA => TG(24:1(15Z)/14:0/22:4(7Z,10Z,13Z,16Z)) + Coenzyme A
DG(24:1(15Z)/14:0/0:0) + Osbondoyl-CoA => TG(24:1(15Z)/14:0/22:5(4Z,7Z,10Z,13Z,16Z)) + Coenzyme A
DG(24:1(15Z)/14:0/0:0) + α-Linolenoyl-CoA => TG(24:1(15Z)/14:0/18:3(9Z,12Z,15Z)) + Coenzyme A
DG(24:1(15Z)/14:0/0:0) + Stearidonoyl-CoA => TG(24:1(15Z)/14:0/18:4(6Z,9Z,12Z,15Z)) + Coenzyme A
DG(24:1(15Z)/14:0/0:0) + Eicosatetraenoyl-CoA => TG(24:1(15Z)/14:0/20:4(8Z,11Z,14Z,17Z)) + Coenzyme A
DG(24:1(15Z)/14:0/0:0) + Eicosapentaenoyl-CoA => TG(24:1(15Z)/14:0/20:5(5Z,8Z,11Z,14Z,17Z)) + Coenzyme A
DG(24:1(15Z)/14:0/0:0) + Clupanodonoyl-CoA => TG(24:1(15Z)/14:0/22:5(7Z,10Z,13Z,16Z,19Z)) + Coenzyme A
DG(24:1(15Z)/14:0/0:0) + Docosahexaenoyl-CoA => TG(24:1(15Z)/14:0/22:6(4Z,7Z,10Z,13Z,16Z,19Z)) + Coenzyme A
DG(24:1(15Z)/15:0/0:0) + Nervonoyl-CoA => TG(24:1(15Z)/15:0/24:1(15Z)) + Coenzyme A
DG(24:1(15Z)/15:0/0:0) + Linoleoyl-CoA => TG(24:1(15Z)/15:0/18:2(9Z,12Z)) + Coenzyme A
DG(24:1(15Z)/15:0/0:0) + γ-Linolenoyl-CoA => TG(24:1(15Z)/15:0/18:3(6Z,9Z,12Z)) + Coenzyme A
DG(24:1(15Z)/15:0/0:0) + Arachidonyl-CoA => TG(24:1(15Z)/15:0/20:4(5Z,8Z,11Z,14Z)) + Coenzyme A
DG(24:1(15Z)/15:0/0:0) + Docosadienoyl-CoA => TG(24:1(15Z)/15:0/22:2(13Z,16Z)) + Coenzyme A
DG(24:1(15Z)/15:0/0:0) + Adrenoyl-CoA => TG(24:1(15Z)/15:0/22:4(7Z,10Z,13Z,16Z)) + Coenzyme A
DG(24:1(15Z)/15:0/0:0) + Osbondoyl-CoA => TG(24:1(15Z)/15:0/22:5(4Z,7Z,10Z,13Z,16Z)) + Coenzyme A
DG(24:1(15Z)/15:0/0:0) + α-Linolenoyl-CoA => TG(24:1(15Z)/15:0/18:3(9Z,12Z,15Z)) + Coenzyme A
DG(24:1(15Z)/15:0/0:0) + Stearidonoyl-CoA => TG(24:1(15Z)/15:0/18:4(6Z,9Z,12Z,15Z)) + Coenzyme A
DG(24:1(15Z)/15:0/0:0) + Eicosatetraenoyl-CoA => TG(24:1(15Z)/15:0/20:4(8Z,11Z,14Z,17Z)) + Coenzyme A
DG(24:1(15Z)/15:0/0:0) + Eicosapentaenoyl-CoA => TG(24:1(15Z)/15:0/20:5(5Z,8Z,11Z,14Z,17Z)) + Coenzyme A
DG(24:1(15Z)/15:0/0:0) + Clupanodonoyl-CoA => TG(24:1(15Z)/15:0/22:5(7Z,10Z,13Z,16Z,19Z)) + Coenzyme A
DG(24:1(15Z)/15:0/0:0) + Docosahexaenoyl-CoA => TG(24:1(15Z)/15:0/22:6(4Z,7Z,10Z,13Z,16Z,19Z)) + Coenzyme A
DG(24:1(15Z)/16:0/0:0) + Nervonoyl-CoA => TG(24:1(15Z)/16:0/24:1(15Z)) + Coenzyme A
DG(24:1(15Z)/16:0/0:0) + Linoleoyl-CoA => TG(24:1(15Z)/16:0/18:2(9Z,12Z)) + Coenzyme A
DG(24:1(15Z)/16:0/0:0) + γ-Linolenoyl-CoA => TG(24:1(15Z)/16:0/18:3(6Z,9Z,12Z)) + Coenzyme A
DG(24:1(15Z)/16:0/0:0) + Arachidonyl-CoA => TG(24:1(15Z)/16:0/20:4(5Z,8Z,11Z,14Z)) + Coenzyme A
DG(24:1(15Z)/16:0/0:0) + Docosadienoyl-CoA => TG(24:1(15Z)/16:0/22:2(13Z,16Z)) + Coenzyme A
DG(24:1(15Z)/16:0/0:0) + Adrenoyl-CoA => TG(24:1(15Z)/16:0/22:4(7Z,10Z,13Z,16Z)) + Coenzyme A
DG(24:1(15Z)/16:0/0:0) + Osbondoyl-CoA => TG(24:1(15Z)/16:0/22:5(4Z,7Z,10Z,13Z,16Z)) + Coenzyme A
DG(24:1(15Z)/16:0/0:0) + α-Linolenoyl-CoA => TG(24:1(15Z)/16:0/18:3(9Z,12Z,15Z)) + Coenzyme A
DG(24:1(15Z)/16:0/0:0) + Stearidonoyl-CoA => TG(24:1(15Z)/16:0/18:4(6Z,9Z,12Z,15Z)) + Coenzyme A
DG(24:1(15Z)/16:0/0:0) + Eicosatetraenoyl-CoA => TG(24:1(15Z)/16:0/20:4(8Z,11Z,14Z,17Z)) + Coenzyme A
DG(24:1(15Z)/16:0/0:0) + Eicosapentaenoyl-CoA => TG(24:1(15Z)/16:0/20:5(5Z,8Z,11Z,14Z,17Z)) + Coenzyme A
DG(24:1(15Z)/16:0/0:0) + Clupanodonoyl-CoA => TG(24:1(15Z)/16:0/22:5(7Z,10Z,13Z,16Z,19Z)) + Coenzyme A
DG(24:1(15Z)/16:0/0:0) + Docosahexaenoyl-CoA => TG(24:1(15Z)/16:0/22:6(4Z,7Z,10Z,13Z,16Z,19Z)) + Coenzyme A
DG(24:1(15Z)/18:0/0:0) + Nervonoyl-CoA => TG(24:1(15Z)/18:0/24:1(15Z)) + Coenzyme A
DG(24:1(15Z)/18:0/0:0) + Linoleoyl-CoA => TG(24:1(15Z)/18:0/18:2(9Z,12Z)) + Coenzyme A
DG(24:1(15Z)/18:0/0:0) + γ-Linolenoyl-CoA => TG(24:1(15Z)/18:0/18:3(6Z,9Z,12Z)) + Coenzyme A
DG(24:1(15Z)/18:0/0:0) + Arachidonyl-CoA => TG(24:1(15Z)/18:0/20:4(5Z,8Z,11Z,14Z)) + Coenzyme A
DG(24:1(15Z)/18:0/0:0) + Docosadienoyl-CoA => TG(24:1(15Z)/18:0/22:2(13Z,16Z)) + Coenzyme A
DG(24:1(15Z)/18:0/0:0) + Adrenoyl-CoA => TG(24:1(15Z)/18:0/22:4(7Z,10Z,13Z,16Z)) + Coenzyme A
DG(24:1(15Z)/18:0/0:0) + Osbondoyl-CoA => TG(24:1(15Z)/18:0/22:5(4Z,7Z,10Z,13Z,16Z)) + Coenzyme A
DG(24:1(15Z)/18:0/0:0) + α-Linolenoyl-CoA => TG(24:1(15Z)/18:0/18:3(9Z,12Z,15Z)) + Coenzyme A
DG(24:1(15Z)/18:0/0:0) + Stearidonoyl-CoA => TG(24:1(15Z)/18:0/18:4(6Z,9Z,12Z,15Z)) + Coenzyme A
DG(24:1(15Z)/18:0/0:0) + Eicosatetraenoyl-CoA => TG(24:1(15Z)/18:0/20:4(8Z,11Z,14Z,17Z)) + Coenzyme A
DG(24:1(15Z)/18:0/0:0) + Eicosapentaenoyl-CoA => TG(24:1(15Z)/18:0/20:5(5Z,8Z,11Z,14Z,17Z)) + Coenzyme A
DG(24:1(15Z)/18:0/0:0) + Clupanodonoyl-CoA => TG(24:1(15Z)/18:0/22:5(7Z,10Z,13Z,16Z,19Z)) + Coenzyme A
DG(24:1(15Z)/18:0/0:0) + Docosahexaenoyl-CoA => TG(24:1(15Z)/18:0/22:6(4Z,7Z,10Z,13Z,16Z,19Z)) + Coenzyme A
DG(24:1(15Z)/20:0/0:0) + Nervonoyl-CoA => TG(24:1(15Z)/20:0/24:1(15Z)) + Coenzyme A
DG(24:1(15Z)/20:0/0:0) + Linoleoyl-CoA => TG(24:1(15Z)/20:0/18:2(9Z,12Z)) + Coenzyme A
DG(24:1(15Z)/20:0/0:0) + γ-Linolenoyl-CoA => TG(24:1(15Z)/20:0/18:3(6Z,9Z,12Z)) + Coenzyme A
DG(24:1(15Z)/20:0/0:0) + Arachidonyl-CoA => TG(24:1(15Z)/20:0/20:4(5Z,8Z,11Z,14Z)) + Coenzyme A
DG(24:1(15Z)/20:0/0:0) + Docosadienoyl-CoA => TG(24:1(15Z)/20:0/22:2(13Z,16Z)) + Coenzyme A
DG(24:1(15Z)/20:0/0:0) + Adrenoyl-CoA => TG(24:1(15Z)/20:0/22:4(7Z,10Z,13Z,16Z)) + Coenzyme A
DG(24:1(15Z)/20:0/0:0) + Osbondoyl-CoA => TG(24:1(15Z)/20:0/22:5(4Z,7Z,10Z,13Z,16Z)) + Coenzyme A
DG(24:1(15Z)/20:0/0:0) + α-Linolenoyl-CoA => TG(24:1(15Z)/20:0/18:3(9Z,12Z,15Z)) + Coenzyme A
DG(24:1(15Z)/20:0/0:0) + Stearidonoyl-CoA => TG(24:1(15Z)/20:0/18:4(6Z,9Z,12Z,15Z)) + Coenzyme A
DG(24:1(15Z)/20:0/0:0) + Eicosatetraenoyl-CoA => TG(24:1(15Z)/20:0/20:4(8Z,11Z,14Z,17Z)) + Coenzyme A
DG(24:1(15Z)/20:0/0:0) + Eicosapentaenoyl-CoA => TG(24:1(15Z)/20:0/20:5(5Z,8Z,11Z,14Z,17Z)) + Coenzyme A
DG(24:1(15Z)/20:0/0:0) + Clupanodonoyl-CoA => TG(24:1(15Z)/20:0/22:5(7Z,10Z,13Z,16Z,19Z)) + Coenzyme A
DG(24:1(15Z)/20:0/0:0) + Docosahexaenoyl-CoA => TG(24:1(15Z)/20:0/22:6(4Z,7Z,10Z,13Z,16Z,19Z)) + Coenzyme A
DG(24:1(15Z)/22:0/0:0) + Nervonoyl-CoA => TG(24:1(15Z)/22:0/24:1(15Z)) + Coenzyme A
DG(24:1(15Z)/22:0/0:0) + Linoleoyl-CoA => TG(24:1(15Z)/22:0/18:2(9Z,12Z)) + Coenzyme A
DG(24:1(15Z)/22:0/0:0) + γ-Linolenoyl-CoA => TG(24:1(15Z)/22:0/18:3(6Z,9Z,12Z)) + Coenzyme A
DG(24:1(15Z)/22:0/0:0) + Arachidonyl-CoA => TG(24:1(15Z)/22:0/20:4(5Z,8Z,11Z,14Z)) + Coenzyme A
DG(24:1(15Z)/22:0/0:0) + Docosadienoyl-CoA => TG(24:1(15Z)/22:0/22:2(13Z,16Z)) + Coenzyme A
DG(24:1(15Z)/22:0/0:0) + Adrenoyl-CoA => TG(24:1(15Z)/22:0/22:4(7Z,10Z,13Z,16Z)) + Coenzyme A
DG(24:1(15Z)/22:0/0:0) + Osbondoyl-CoA => TG(24:1(15Z)/22:0/22:5(4Z,7Z,10Z,13Z,16Z)) + Coenzyme A
DG(24:1(15Z)/22:0/0:0) + α-Linolenoyl-CoA => TG(24:1(15Z)/22:0/18:3(9Z,12Z,15Z)) + Coenzyme A
DG(24:1(15Z)/22:0/0:0) + Stearidonoyl-CoA => TG(24:1(15Z)/22:0/18:4(6Z,9Z,12Z,15Z)) + Coenzyme A
DG(24:1(15Z)/22:0/0:0) + Eicosatetraenoyl-CoA => TG(24:1(15Z)/22:0/20:4(8Z,11Z,14Z,17Z)) + Coenzyme A
DG(24:1(15Z)/22:0/0:0) + Eicosapentaenoyl-CoA => TG(24:1(15Z)/22:0/20:5(5Z,8Z,11Z,14Z,17Z)) + Coenzyme A
DG(24:1(15Z)/22:0/0:0) + Clupanodonoyl-CoA => TG(24:1(15Z)/22:0/22:5(7Z,10Z,13Z,16Z,19Z)) + Coenzyme A
DG(24:1(15Z)/22:0/0:0) + Docosahexaenoyl-CoA => TG(24:1(15Z)/22:0/22:6(4Z,7Z,10Z,13Z,16Z,19Z)) + Coenzyme A
DG(24:1(15Z)/24:0/0:0) + Nervonoyl-CoA => TG(24:1(15Z)/24:0/24:1(15Z)) + Coenzyme A
DG(24:1(15Z)/24:0/0:0) + Linoleoyl-CoA => TG(24:1(15Z)/24:0/18:2(9Z,12Z)) + Coenzyme A
DG(24:1(15Z)/24:0/0:0) + γ-Linolenoyl-CoA => TG(24:1(15Z)/24:0/18:3(6Z,9Z,12Z)) + Coenzyme A
DG(24:1(15Z)/24:0/0:0) + Arachidonyl-CoA => TG(24:1(15Z)/24:0/20:4(5Z,8Z,11Z,14Z)) + Coenzyme A
DG(24:1(15Z)/24:0/0:0) + Docosadienoyl-CoA => TG(24:1(15Z)/24:0/22:2(13Z,16Z)) + Coenzyme A
DG(24:1(15Z)/24:0/0:0) + Adrenoyl-CoA => TG(24:1(15Z)/24:0/22:4(7Z,10Z,13Z,16Z)) + Coenzyme A
DG(24:1(15Z)/24:0/0:0) + Osbondoyl-CoA => TG(24:1(15Z)/24:0/22:5(4Z,7Z,10Z,13Z,16Z)) + Coenzyme A